SRR9220207.asm1 (Gibbons-Lab/2021_microbiome_course_data): Lipids
Organism: an organism or community that the file does not name
3 reactions and 7 genes.
The model file names no subsystems; reactions are grouped by the subsystem or pathway that their identifiers have in BiGG, VMH, KEGG or MetaCyc, so a group may be only a fragment of its pathway.

- 2-Methylprop-2-enoyl-CoA + H2O + H+ ⇌ S 3 Hydroxyisobutyryl CoA C25H38N7O18P3S in the cytosol. Enoyl CoA hydratase  bacterial (EC 4.2.1.17), no gene assigned. Rhea 31175, 31176; KEGG R04224; MetaNetX MNXR138263.
- 3-Hydroxy-2-methylpropanoate + NAD+ → H+ + S Methylmalonate semialdehyde + NADH in the cytosol. 3 hydroxyacyl CoA dehydrogenase, no gene assigned. MetaNetX MNXR100553.
- Acetyl-CoA + 17 H+ + 6 Malonyl CoA + 12 NADPH → 6 CO2 + 7 CoA + 5 H2O + 12 NADP+ + Tetradecanoate (n-C14:0) in the cytosol. B-ketoacyl synthetase (n-C14:0) (EC 2.3.1.41), encoded by (k141_16_28 and k141_83_42 and k141_83_43 and k141_83_44 and k141_83_46) or (k141_3_10 and k141_83_40 and k141_83_42 and k141_83_43 and k141_83_44 and k141_83_46). MetaNetX MNXR100917.

Genes: k141_16_28, k141_83_42, k141_83_43, k141_83_44, k141_83_46, k141_3_10, k141_83_40